Fatty Acid Degradation in Ligilactobacillus salivarius
Subsystem of Lactobacillus salivarius strain BCRC 14759 (Tjmoutinho/Lactobacillus), a genome-scale metabolic model of Ligilactobacillus salivarius. It holds 3 reactions and 4 genes.
The model file names no subsystems; reactions are grouped by the subsystem or pathway that their identifiers have in BiGG, VMH, KEGG or MetaCyc, so a group may be only a fragment of its pathway.

1. (S)-3-Hydroxybutanoyl-CoA:NAD+ oxidoreductase, EC 1.1.1.211, 1.1.1.35
   NAD + (S)-3-Hydroxybutyryl-CoA ⇌ NADH + H+ + Acetoacetyl-CoA  (cytosol)
   Genes: 1624__SBML_DOTqSBML_DOT__peg_._830 or 1624__SBML_DOTqSBML_DOT__peg_._830

2. primary_alcohol:NAD+ oxidoreductase, EC 1.1.1.1, 1.1.1.71
   NAD + 1-Alcohol ⇌ NADH + H+ + RCHO  (cytosol)
   Genes: 1624__SBML_DOTqSBML_DOT__peg_._1817 or 1624__SBML_DOTqSBML_DOT__peg_._1905 or 1624__SBML_DOTqSBML_DOT__peg_._662

3. Acetyl-CoA:acetyl-CoA C-acetyltransferase, EC 2.3.1.9
   2 Acetyl-CoA → CoA + Acetoacetyl-CoA  (cytosol)